One subsystem of SRR9206067.asm1 (Gibbons-Lab/2021_microbiome_course_data), a genome-scale metabolic model of an organism or community that the file does not name: 3 reactions and 4 genes.
The model file names no subsystems; reactions are grouped by the subsystem or pathway that their identifiers have in BiGG, VMH, KEGG or MetaCyc, so a group may be only a fragment of its pathway.

reaction | equation | compartment | EC | gene rule | PMID
Acid phosphatase (FMN) | FMN C17H19N4O9P + H2O → Phosphate + Riboflavin C17H20N4O6 | cytosol | 3.1.3.102, 3.1.3.2 | k141_17_114 or k141_21_75 | -
GTP cyclohydrolase II | GTP + 3 H2O → 2 5 Diamino 6 hydroxy 4 5 phosphoribosylamino pyrimidine + Formate + 2 H+ + Diphosphate | cytosol | - | k141_37_78 | -
Diaminohydroxyphosphoribosylaminopyrimidine deaminase | 2 5 Diamino 6 hydroxy 4 5 phosphoribosylamino pyrimidine + H2O + H+ → 5-Amino-6-(5'-phosphoribosylamino)uracil + Ammonium | cytosol | - | k141_37_150 | -

Genes: k141_17_114, k141_21_75, k141_37_150, k141_37_78

Subsystem: Riboflavin metabolism